Boundary conditions - essential amino acids in Mus musculus
Subsystem of mitoMAP (BondonMickael/M_xanthus-E_coli-Predation), a genome-scale metabolic model of Mus musculus. It holds 9 reactions.

- L-Histidine [external] => L-Histidine [cytosol]. HIStiDF L-histidine transport via diffusion (extracellular to cytosol), no gene assigned.
- L-Isoleucine [external] => L-Isoleucine [cytosol]. ILEtec L-isoleucine transport via diffusion (extracellular to cytosol), no gene assigned.
- L-Leucine [external] => L-Leucine [cytosol]. LEUtec L-leucine transport via diffusion (extracellular to cytosol), no gene assigned.
- L-Lysine [external] => L-Lysine [cytosol]. LYStiDF L-lysine transport via diffusion (extracellular to cytosol), no gene assigned.
- L-Methionine [external] => L-Methionine [cytosol]. METtec L-methionine transport via diffusion (extracellular to cytosol), no gene assigned.
- L-Phenylalanine [external] => L-Phenylalanine [cytosol]. PHEtec L-phenylalanine transport via diffusion (extracellular to cytosol), no gene assigned.
- L-Threonine [external] => L-Threonine [cytosol]. r2534 L-threonine transport, no gene assigned.
- L-Tryptophan [external] => L-Tryptophan [cytosol]. TRPt L-tryptophan transport, no gene assigned.
- L-Valine [external] => L-Valine [cytosol]. VALtec L-valine transport via diffusion (extracellular to cytosol), no gene assigned.